A KEGG organism pathway
Organism: Rhizobium sp. 11515TR (Prokaryotes > Bacteria > Alphaproteobacteria > Rhizobium)
Projected from a reference pathway through KEGG orthologs, so not all of it need apply to this organism.

Reactions
Anthranilate => Anthraniloyl-CoA. ATP + Anthranilate + CoA <=> AMP + Diphosphate + Anthraniloyl-CoA (R00982, EC 6.2.1.32). Catalysed by 2-aminobenzoate-CoA ligase: CKA34_17160.
Anthraniloyl-CoA => 2-Amino-5-oxocyclohex-1-enecarbonyl-CoA. Anthraniloyl-CoA + Oxygen + 2 NADH + 2 H+ <=> 2-Amino-5-oxocyclohex-1-enecarbonyl-CoA + H2O + 2 NAD+ (R03998, EC 1.14.13.40). Catalysed by anthraniloyl-CoA monooxygenase: CKA34_17165.
Anthraniloyl-CoA => 2-Amino-5-oxocyclohex-1-enecarbonyl-CoA. Anthraniloyl-CoA + Oxygen + 2 NADPH + 2 H+ <=> 2-Amino-5-oxocyclohex-1-enecarbonyl-CoA + H2O + 2 NADP+ (R03999, EC 1.14.13.40). Catalysed by anthraniloyl-CoA monooxygenase: CKA34_17165.
4-Nitrophenol => 4-Nitrocatechol. 4-Nitrophenol + Oxygen + NADH + H+ <=> 4-Nitrocatechol + NAD+ + H2O (R03023, EC 1.14.13.29). Catalysed by 4-nitrophenol 2-monooxygenase / 4-nitrocatechol 4-monooxygenase, oxygenase component: CKA34_21595.
(S)-4-Hydroxymandelate => 4-Hydroxyphenylglyoxylate. (S)-4-Hydroxymandelate + Acceptor <=> 4-Hydroxyphenylglyoxylate + Reduced acceptor (R04160, EC 1.1.99.31). Catalysed by (S)-mandelate dehydrogenase: CKA34_03290, CKA34_26460.
Nitrobenzene => Nitrosobenzene. Nitrobenzene + NADPH + H+ <=> Nitrosobenzene + NADP+ + H2O (R05401, EC 1.7.1.16). Catalysed by nitrobenzene nitroreductase: CKA34_21630.
Nitrosobenzene => Hydroxylaminobenzene. Nitrosobenzene + NADPH + H+ <=> Hydroxylaminobenzene + NADP+ (R05400, EC 1.7.1.16). Catalysed by nitrobenzene nitroreductase: CKA34_21630.
(S)-Mandelate => alpha-Oxo-benzeneacetic acid. (S)-Mandelate + FMN <=> alpha-Oxo-benzeneacetic acid + Reduced FMN (R07664, EC 1.1.99.31). Catalysed by (S)-mandelate dehydrogenase: CKA34_03290, CKA34_26460.
Crotonoyl-CoA => (S)-3-Hydroxybutanoyl-CoA. (S)-3-Hydroxybutanoyl-CoA <=> Crotonoyl-CoA + H2O (R03026, EC 4.2.1.17). Catalysed by enoyl-CoA hydratase: CKA34_05285.
Benzonitrile => Benzamide. Benzonitrile + H2O <=> Benzamide (R05596, EC 4.2.1.84). Catalysed by nitrile hydratase subunit alpha: nthA (CKA34_03195), nthA (CKA34_14405); nitrile hydratase subunit beta: CKA34_03200, CKA34_03205, nthB (CKA34_14400).
Benzamide => Benzoate. Benzamide + H2O <=> Benzoate + Ammonia (R05590, EC 3.5.1.4). Catalysed by amidase: CKA34_22015.

Other genes on the map
CKA34_22730: acetamidase

Name of this pathway: Aminobenzoate degradation - Rhizobium sp. 11515TR
KEGG pathway rhr00627
Class: Metabolism > Xenobiotics biodegradation and metabolism
